Microcystis_aeruginosa_DIANCHI905_net_KBase_model (jackmeersman/ComputationalBiologyResearch): Pyruvate metabolism
Organism: Microcystis aeruginosa FACHB-905 = DIANCHI905
7 reactions and 9 genes.
The model file names no subsystems; reactions are grouped by the subsystem or pathway that their identifiers have in BiGG, VMH, KEGG or MetaCyc, so a group may be only a fragment of its pathway.

- Phosphate + Oxaloacetate + H+ ⇌ H2O + CO2 + Phosphoenolpyruvate in the cytosol_0. phosphate oxaloacetate carboxy lyase adding phosphatephosphoenolpyruvate forming (EC 4.1.1.31), encoded by kb|g.25797.CDS.2733.
- 2 Cytochrome c3+ + L-Lactate ⇌ Pyruvate + 2 H+ + 2 Cytochrome c2+ in the cytosol_0. (S)-Lactate:ferricytochrome-c 2-oxidoreductase (EC 1.1.2.3), encoded by kb|g.25797.CDS.1463.
- H2O + ATP + Pyruvate → Phosphate + AMP + Phosphoenolpyruvate + 3 H+ in the cytosol_0. ATP:pyruvate,water phosphotransferase (EC 2.7.9.2), encoded by kb|g.25797.CDS.4900 or kb|g.25797.CDS.2565.
- NADP + L-Malate → NADPH + CO2 + Pyruvate in the cytosol_0. (S)-Malate:NADP+ oxidoreductase(oxaloacetate-decarboxylating) (EC 1.1.1.40), encoded by kb|g.25797.CDS.2935.
- L-Lactate ⇌ Formate + Acetaldehyde in the cytosol_0. S lactate acetaldehyde lyase formate forming (EC 4.1.2.36), encoded by kb|g.25797.CDS.3302.
- H2O + (R)-S-Lactoylglutathione → GSH + H+ + D-Lactate in the cytosol_0. S Lactoylglutathione hydrolase (EC 3.1.2.6), encoded by kb|g.25797.CDS.5021 or kb|g.25797.CDS.4268.
- (R)-S-Lactoylglutathione ⇌ GSH + 2-Oxopropanal in the cytosol_0. S Lactoylglutathione methylglyoxal lyase isomerizing (EC 4.4.1.5), encoded by kb|g.25797.CDS.4181.